A KEGG organism pathway
Organism: Legionella pneumophila subsp. pneumophila Lorraine (serogroup 1) (Prokaryotes > Bacteria > other Gammaproteobacteria > Legionella) (part 1 of 6)
Derived from the reference map by orthology, which does not show that the pathway is active here.

Reaction sequence 1:
Step 1: Acetyl-[acyl-carrier protein] + Malonyl-[acyl-carrier protein] <=> Acetoacetyl-[acp]. Acetyl-[acyl-carrier protein] + Malonyl-[acyl-carrier protein] <=> Acetoacetyl-[acp] + CO2 + Acyl-carrier protein (R04355, EC 2.3.1.179, 2.3.1.41). Catalysed by 3-oxoacyl-[acyl-carrier-protein] synthase I: fabF (LPO_0411), LPO_0412; 3-oxoacyl-[acyl-carrier-protein] synthase II: fabF (LPO_0110), fabF (LPO_1393).
Step 2: Acetoacetyl-[acp] <=> (3R)-3-Hydroxybutanoyl-[acyl-carrier protein]. (3R)-3-Hydroxybutanoyl-[acyl-carrier protein] + NADP+ <=> Acetoacetyl-[acp] + NADPH + H+ (R04533, EC 1.1.1.100). Catalysed by 3-oxoacyl-[acyl-carrier protein] reductase: fabG (LPO_1391), fabG (LPO_2301).
Step 3: (3R)-3-Hydroxybutanoyl-[acyl-carrier protein] <=> But-2-enoyl-[acyl-carrier protein]. (3R)-3-Hydroxybutanoyl-[acyl-carrier protein] <=> But-2-enoyl-[acyl-carrier protein] + H2O (R04428, EC 4.2.1.59). Catalysed by 3-hydroxyacyl-[acyl-carrier-protein] dehydratase: fabZ (LPO_0580).
Step 4: But-2-enoyl-[acyl-carrier protein] <=> Butyryl-[acp]. Butyryl-[acp] + NAD+ <=> But-2-enoyl-[acyl-carrier protein] + NADH + H+ (R04429, EC 1.3.1.9). Catalysed by enoyl-[acyl-carrier protein] reductase I: fabI (LPO_1920), fabI (LPO_2824). Alternatively: Butyryl-[acp] + NADP+ <=> But-2-enoyl-[acyl-carrier protein] + NADPH + H+ (R04430, EC 1.3.1.10, 1.3.1.104). Catalysed by enoyl-[acyl-carrier protein] reductase I: fabI; enoyl-[acyl-carrier protein] reductase III: LPO_0408.
Step 5: Butyryl-[acp] + Malonyl-[acyl-carrier protein] <=> 3-Oxohexanoyl-[acp]. Butyryl-[acp] + Malonyl-[acyl-carrier protein] <=> 3-Oxohexanoyl-[acp] + CO2 + Acyl-carrier protein (R04952, EC 2.3.1.179, 2.3.1.41). Catalysed by 3-oxoacyl-[acyl-carrier-protein] synthase I: fabF, LPO_0412; 3-oxoacyl-[acyl-carrier-protein] synthase II: fabF.
Step 6: 3-Oxohexanoyl-[acp] <=> (3R)-3-Hydroxyhexanoyl-[acyl-carrier protein]. (3R)-3-Hydroxyhexanoyl-[acyl-carrier protein] + NADP+ <=> 3-Oxohexanoyl-[acp] + NADPH + H+ (R04953, EC 1.1.1.100). Catalysed by 3-oxoacyl-[acyl-carrier protein] reductase: fabG.
Step 7: (3R)-3-Hydroxyhexanoyl-[acyl-carrier protein] <=> trans-Hex-2-enoyl-[acp]. (3R)-3-Hydroxyhexanoyl-[acyl-carrier protein] <=> trans-Hex-2-enoyl-[acp] + H2O (R04954, EC 4.2.1.59). Catalysed by 3-hydroxyacyl-[acyl-carrier-protein] dehydratase: fabZ.
Step 8: trans-Hex-2-enoyl-[acp] <=> Hexanoyl-[acp]. Hexanoyl-[acp] + NAD+ <=> trans-Hex-2-enoyl-[acp] + NADH + H+ (R04955, EC 1.3.1.9). Catalysed by enoyl-[acyl-carrier protein] reductase I: fabI. Alternatively: Hexanoyl-[acp] + NADP+ <=> trans-Hex-2-enoyl-[acp] + NADPH + H+ (R04956, EC 1.3.1.10, 1.3.1.104). Catalysed by enoyl-[acyl-carrier protein] reductase I: fabI; enoyl-[acyl-carrier protein] reductase III: LPO_0408.
Step 9: Hexanoyl-[acp] + Malonyl-[acyl-carrier protein] <=> 3-Oxooctanoyl-[acp]. Hexanoyl-[acp] + Malonyl-[acyl-carrier protein] <=> 3-Oxooctanoyl-[acp] + CO2 + Acyl-carrier protein (R04957, EC 2.3.1.179, 2.3.1.41). Catalysed by 3-oxoacyl-[acyl-carrier-protein] synthase I: fabF, LPO_0412; 3-oxoacyl-[acyl-carrier-protein] synthase II: fabF.
Step 10: 3-Oxooctanoyl-[acp] <=> (3R)-3-Hydroxyoctanoyl-[acyl-carrier protein]. (3R)-3-Hydroxyoctanoyl-[acyl-carrier protein] + NADP+ <=> 3-Oxooctanoyl-[acp] + NADPH + H+ (R04536, EC 1.1.1.100). Catalysed by 3-oxoacyl-[acyl-carrier protein] reductase: fabG.
Step 11: (3R)-3-Hydroxyoctanoyl-[acyl-carrier protein] <=> trans-Oct-2-enoyl-[acp]. (3R)-3-Hydroxyoctanoyl-[acyl-carrier protein] <=> trans-Oct-2-enoyl-[acp] + H2O (R04537, EC 4.2.1.59). Catalysed by 3-hydroxyacyl-[acyl-carrier-protein] dehydratase: fabZ.
Step 12: trans-Oct-2-enoyl-[acp] <=> Octanoyl-[acp]. Octanoyl-[acp] + NAD+ <=> trans-Oct-2-enoyl-[acp] + NADH + H+ (R04958, EC 1.3.1.9). Catalysed by enoyl-[acyl-carrier protein] reductase I: fabI. Alternatively: Octanoyl-[acp] + NADP+ <=> trans-Oct-2-enoyl-[acp] + NADPH + H+ (R04959, EC 1.3.1.10, 1.3.1.104). Catalysed by enoyl-[acyl-carrier protein] reductase I: fabI; enoyl-[acyl-carrier protein] reductase III: LPO_0408.
Step 13: Octanoyl-[acp] + Malonyl-[acyl-carrier protein] <=> 3-Oxodecanoyl-[acp]. Octanoyl-[acp] + Malonyl-[acyl-carrier protein] <=> 3-Oxodecanoyl-[acp] + CO2 + Acyl-carrier protein (R04960, EC 2.3.1.179, 2.3.1.41). Catalysed by 3-oxoacyl-[acyl-carrier-protein] synthase I: fabF, LPO_0412; 3-oxoacyl-[acyl-carrier-protein] synthase II: fabF.
Step 14: 3-Oxodecanoyl-[acp] <=> (3R)-3-Hydroxydecanoyl-[acyl-carrier protein]. (3R)-3-Hydroxydecanoyl-[acyl-carrier protein] + NADP+ <=> 3-Oxodecanoyl-[acp] + NADPH (R04534, EC 1.1.1.100). Catalysed by 3-oxoacyl-[acyl-carrier protein] reductase: fabG.
Step 15: (3R)-3-Hydroxydecanoyl-[acyl-carrier protein] <=> trans-Dec-2-enoyl-[acp]. (3R)-3-Hydroxydecanoyl-[acyl-carrier protein] <=> trans-Dec-2-enoyl-[acp] + H2O (R04535, EC 4.2.1.59). Catalysed by 3-hydroxyacyl-[acyl-carrier-protein] dehydratase: fabZ.
Step 16: trans-Dec-2-enoyl-[acp] <=> Decanoyl-[acp]. Decanoyl-[acp] + NAD+ <=> trans-Dec-2-enoyl-[acp] + NADH + H+ (R04961, EC 1.3.1.9). Catalysed by enoyl-[acyl-carrier protein] reductase I: fabI. Alternatively: Decanoyl-[acp] + NADP+ <=> trans-Dec-2-enoyl-[acp] + NADPH + H+ (R04962, EC 1.3.1.10, 1.3.1.104). Catalysed by enoyl-[acyl-carrier protein] reductase I: fabI; enoyl-[acyl-carrier protein] reductase III: LPO_0408.
Step 17: Decanoyl-[acp] + Malonyl-[acyl-carrier protein] <=> 3-Oxododecanoyl-[acp]. Decanoyl-[acp] + Malonyl-[acyl-carrier protein] <=> 3-Oxododecanoyl-[acp] + CO2 + Acyl-carrier protein (R04963, EC 2.3.1.179, 2.3.1.41). Catalysed by 3-oxoacyl-[acyl-carrier-protein] synthase I: fabF, LPO_0412; 3-oxoacyl-[acyl-carrier-protein] synthase II: fabF.
Step 18: 3-Oxododecanoyl-[acp] <=> (3R)-3-Hydroxydodecanoyl-[acyl-carrier protein]. (3R)-3-Hydroxydodecanoyl-[acyl-carrier protein] + NADP+ <=> 3-Oxododecanoyl-[acp] + NADPH + H+ (R04964, EC 1.1.1.100). Catalysed by 3-oxoacyl-[acyl-carrier protein] reductase: fabG.
Step 19: (3R)-3-Hydroxydodecanoyl-[acyl-carrier protein] <=> trans-Dodec-2-enoyl-[acp]. (3R)-3-Hydroxydodecanoyl-[acyl-carrier protein] <=> trans-Dodec-2-enoyl-[acp] + H2O (R04965, EC 4.2.1.59). Catalysed by 3-hydroxyacyl-[acyl-carrier-protein] dehydratase: fabZ.
Step 20: trans-Dodec-2-enoyl-[acp] <=> Dodecanoyl-[acyl-carrier protein]. Dodecanoyl-[acyl-carrier protein] + NAD+ <=> trans-Dodec-2-enoyl-[acp] + NADH + H+ (R04724, EC 1.3.1.9). Catalysed by enoyl-[acyl-carrier protein] reductase I: fabI. Alternatively: Dodecanoyl-[acyl-carrier protein] + NADP+ <=> trans-Dodec-2-enoyl-[acp] + NADPH + H+ (R04725, EC 1.3.1.10, 1.3.1.104). Catalysed by enoyl-[acyl-carrier protein] reductase I: fabI; enoyl-[acyl-carrier protein] reductase III: LPO_0408.
Step 21: Dodecanoyl-[acyl-carrier protein] + Malonyl-[acyl-carrier protein] <=> 3-Oxotetradecanoyl-[acp]. Dodecanoyl-[acyl-carrier protein] + Malonyl-[acyl-carrier protein] <=> 3-Oxotetradecanoyl-[acp] + CO2 + Acyl-carrier protein (R04726, EC 2.3.1.179, 2.3.1.41). Catalysed by 3-oxoacyl-[acyl-carrier-protein] synthase I: fabF, LPO_0412; 3-oxoacyl-[acyl-carrier-protein] synthase II: fabF.
Step 22: 3-Oxotetradecanoyl-[acp] <=> (3R)-3-Hydroxytetradecanoyl-[acyl-carrier protein]. (3R)-3-Hydroxytetradecanoyl-[acyl-carrier protein] + NADP+ <=> 3-Oxotetradecanoyl-[acp] + NADPH + H+ (R04566, EC 1.1.1.100). Catalysed by 3-oxoacyl-[acyl-carrier protein] reductase: fabG.
Step 23: (3R)-3-Hydroxytetradecanoyl-[acyl-carrier protein] <=> trans-Tetradec-2-enoyl-[acp]. (3R)-3-Hydroxytetradecanoyl-[acyl-carrier protein] <=> trans-Tetradec-2-enoyl-[acp] + H2O (R04568, EC 4.2.1.59). Catalysed by 3-hydroxyacyl-[acyl-carrier-protein] dehydratase: fabZ.
Step 24: trans-Tetradec-2-enoyl-[acp] <=> Tetradecanoyl-[acp]. Tetradecanoyl-[acp] + NAD+ <=> trans-Tetradec-2-enoyl-[acp] + NADH + H+ (R04966, EC 1.3.1.9). Catalysed by enoyl-[acyl-carrier protein] reductase I: fabI. Alternatively: Tetradecanoyl-[acp] + NADP+ <=> trans-Tetradec-2-enoyl-[acp] + NADPH + H+ (R04967, EC 1.3.1.10, 1.3.1.104). Catalysed by enoyl-[acyl-carrier protein] reductase I: fabI; enoyl-[acyl-carrier protein] reductase III: LPO_0408.
Step 25: Tetradecanoyl-[acp] + Malonyl-[acyl-carrier protein] <=> 3-Oxohexadecanoyl-[acp]. Tetradecanoyl-[acp] + Malonyl-[acyl-carrier protein] <=> 3-Oxohexadecanoyl-[acp] + CO2 + Acyl-carrier protein (R04968, EC 2.3.1.179, 2.3.1.41). Catalysed by 3-oxoacyl-[acyl-carrier-protein] synthase I: fabF, LPO_0412; 3-oxoacyl-[acyl-carrier-protein] synthase II: fabF.
Step 26: 3-Oxohexadecanoyl-[acp] <=> (3R)-3-Hydroxypalmitoyl-[acyl-carrier protein]. (3R)-3-Hydroxypalmitoyl-[acyl-carrier protein] + NADP+ <=> 3-Oxohexadecanoyl-[acp] + NADPH + H+ (R04543, EC 1.1.1.100). Catalysed by 3-oxoacyl-[acyl-carrier protein] reductase: fabG.
Step 27: (3R)-3-Hydroxypalmitoyl-[acyl-carrier protein] <=> trans-Hexadec-2-enoyl-[acp]. (3R)-3-Hydroxypalmitoyl-[acyl-carrier protein] <=> trans-Hexadec-2-enoyl-[acp] + H2O (R04544, EC 4.2.1.59). Catalysed by 3-hydroxyacyl-[acyl-carrier-protein] dehydratase: fabZ.
Step 28: trans-Hexadec-2-enoyl-[acp] <=> Hexadecanoyl-[acp]. Hexadecanoyl-[acp] + NAD+ <=> trans-Hexadec-2-enoyl-[acp] + NADH + H+ (R04969, EC 1.3.1.9). Catalysed by enoyl-[acyl-carrier protein] reductase I: fabI. Alternatively: Hexadecanoyl-[acp] + NADP+ <=> trans-Hexadec-2-enoyl-[acp] + NADPH + H+ (R04970, EC 1.3.1.10, 1.3.1.104). Catalysed by enoyl-[acyl-carrier protein] reductase I: fabI; enoyl-[acyl-carrier protein] reductase III: LPO_0408.

Reaction sequence 2:
Step 1: Palmitoyl-CoA <=> trans-Hexadec-2-enoyl-CoA. Palmitoyl-CoA + FAD <=> trans-Hexadec-2-enoyl-CoA + FADH2 (R01279, EC 1.3.99.-). Catalysed by acyl-CoA dehydrogenase: fadE (LPO_0350), fadE (LPO_1765).
Step 2: trans-Hexadec-2-enoyl-CoA <=> (S)-3-Hydroxyhexadecanoyl-CoA. (S)-3-Hydroxyhexadecanoyl-CoA <=> trans-Hexadec-2-enoyl-CoA + H2O (R04738, EC 4.2.1.17). Catalysed by 3-hydroxyacyl-CoA dehydrogenase / enoyl-CoA hydratase / 3-hydroxybutyryl-CoA epimerase: yfcX (LPO_1616).
Step 3: (S)-3-Hydroxyhexadecanoyl-CoA <=> 3-Oxopalmitoyl-CoA. (S)-3-Hydroxyhexadecanoyl-CoA + NAD+ <=> 3-Oxopalmitoyl-CoA + NADH + H+ (R04737, EC 1.1.1.35). Catalysed by 3-hydroxyacyl-CoA dehydrogenase / enoyl-CoA hydratase / 3-hydroxybutyryl-CoA epimerase: yfcX; 3-hydroxyacyl-CoA dehydrogenase: LPO_1337.
Step 4: 3-Oxopalmitoyl-CoA <=> Tetradecanoyl-CoA + Acetyl-CoA. Tetradecanoyl-CoA + Acetyl-CoA <=> CoA + 3-Oxopalmitoyl-CoA (R03991, EC 2.3.1.16). Catalysed by acetyl-CoA acyltransferase: fadA (LPO_1338).
Step 5: Tetradecanoyl-CoA <=> trans-Tetradec-2-enoyl-CoA. Tetradecanoyl-CoA + FAD <=> trans-Tetradec-2-enoyl-CoA + FADH2 (R03990, EC 1.3.99.-). Catalysed by acyl-CoA dehydrogenase: fadE.
Step 6: trans-Tetradec-2-enoyl-CoA <=> (S)-3-Hydroxytetradecanoyl-CoA. (S)-3-Hydroxytetradecanoyl-CoA <=> trans-Tetradec-2-enoyl-CoA + H2O (R04740, EC 4.2.1.17). Catalysed by 3-hydroxyacyl-CoA dehydrogenase / enoyl-CoA hydratase / 3-hydroxybutyryl-CoA epimerase: yfcX.
Step 7: (S)-3-Hydroxytetradecanoyl-CoA <=> 3-Oxotetradecanoyl-CoA. (S)-3-Hydroxytetradecanoyl-CoA + NAD+ <=> 3-Oxotetradecanoyl-CoA + NADH (R04739, EC 1.1.1.35). Catalysed by 3-hydroxyacyl-CoA dehydrogenase / enoyl-CoA hydratase / 3-hydroxybutyryl-CoA epimerase: yfcX; 3-hydroxyacyl-CoA dehydrogenase: LPO_1337.
Step 8: 3-Oxotetradecanoyl-CoA <=> Lauroyl-CoA + Acetyl-CoA. Lauroyl-CoA + Acetyl-CoA <=> CoA + 3-Oxotetradecanoyl-CoA (R03858, EC 2.3.1.16). Catalysed by acetyl-CoA acyltransferase: fadA.
Step 9: Lauroyl-CoA <=> 2-trans-Dodecenoyl-CoA. Lauroyl-CoA + FAD <=> 2-trans-Dodecenoyl-CoA + FADH2 (R03857, EC 1.3.99.-). Catalysed by acyl-CoA dehydrogenase: fadE.
Step 10: 2-trans-Dodecenoyl-CoA <=> (S)-3-Hydroxydodecanoyl-CoA. (S)-3-Hydroxydodecanoyl-CoA <=> 2-trans-Dodecenoyl-CoA + H2O (R04170, EC 4.2.1.17). Catalysed by 3-hydroxyacyl-CoA dehydrogenase / enoyl-CoA hydratase / 3-hydroxybutyryl-CoA epimerase: yfcX.
Step 11: (S)-3-Hydroxydodecanoyl-CoA <=> 3-Oxododecanoyl-CoA. (S)-3-Hydroxydodecanoyl-CoA + NAD+ <=> 3-Oxododecanoyl-CoA + NADH + H+ (R04741, EC 1.1.1.35). Catalysed by 3-hydroxyacyl-CoA dehydrogenase / enoyl-CoA hydratase / 3-hydroxybutyryl-CoA epimerase: yfcX; 3-hydroxyacyl-CoA dehydrogenase: LPO_1337.
Step 12: 3-Oxododecanoyl-CoA <=> Decanoyl-CoA + Acetyl-CoA. Decanoyl-CoA + Acetyl-CoA <=> CoA + 3-Oxododecanoyl-CoA (R04742, EC 2.3.1.16). Catalysed by acetyl-CoA acyltransferase: fadA.
Step 13: Decanoyl-CoA <=> trans-Dec-2-enoyl-CoA. Decanoyl-CoA + FAD <=> trans-Dec-2-enoyl-CoA + FADH2 (R04754, EC 1.3.99.-). Catalysed by acyl-CoA dehydrogenase: fadE.
Step 14: trans-Dec-2-enoyl-CoA <=> (S)-Hydroxydecanoyl-CoA. (S)-Hydroxydecanoyl-CoA <=> trans-Dec-2-enoyl-CoA + H2O (R04744, EC 4.2.1.17). Catalysed by 3-hydroxyacyl-CoA dehydrogenase / enoyl-CoA hydratase / 3-hydroxybutyryl-CoA epimerase: yfcX.
Step 15: (S)-Hydroxydecanoyl-CoA <=> 3-Oxodecanoyl-CoA. (S)-Hydroxydecanoyl-CoA + NAD+ <=> 3-Oxodecanoyl-CoA + NADH + H+ (R04743, EC 1.1.1.35). Catalysed by 3-hydroxyacyl-CoA dehydrogenase: LPO_1337.
Step 16: 3-Oxodecanoyl-CoA <=> Octanoyl-CoA + Acetyl-CoA. Octanoyl-CoA + Acetyl-CoA <=> CoA + 3-Oxodecanoyl-CoA (R03778, EC 2.3.1.16). Catalysed by acetyl-CoA acyltransferase: fadA.
Step 17: Octanoyl-CoA <=> trans-Oct-2-enoyl-CoA. Octanoyl-CoA + FAD <=> trans-Oct-2-enoyl-CoA + FADH2 (R03777, EC 1.3.99.-). Catalysed by acyl-CoA dehydrogenase: fadE.
Step 18: trans-Oct-2-enoyl-CoA <=> (S)-3-Hydroxyoctanoyl-CoA. (S)-3-Hydroxyoctanoyl-CoA <=> trans-Oct-2-enoyl-CoA + H2O (R04746, EC 4.2.1.17). Catalysed by 3-hydroxyacyl-CoA dehydrogenase / enoyl-CoA hydratase / 3-hydroxybutyryl-CoA epimerase: yfcX.
Step 19: (S)-3-Hydroxyoctanoyl-CoA <=> 3-Oxooctanoyl-CoA. (S)-3-Hydroxyoctanoyl-CoA + NAD+ <=> 3-Oxooctanoyl-CoA + NADH + H+ (R04745, EC 1.1.1.35). Catalysed by 3-hydroxyacyl-CoA dehydrogenase / enoyl-CoA hydratase / 3-hydroxybutyryl-CoA epimerase: yfcX; 3-hydroxyacyl-CoA dehydrogenase: LPO_1337.
Step 20: 3-Oxooctanoyl-CoA <=> Hexanoyl-CoA + Acetyl-CoA. Hexanoyl-CoA + Acetyl-CoA <=> CoA + 3-Oxooctanoyl-CoA (R04747, EC 2.3.1.16). Catalysed by acetyl-CoA acyltransferase: fadA.
Step 21: Hexanoyl-CoA <=> trans-Hex-2-enoyl-CoA. Hexanoyl-CoA + FAD <=> trans-Hex-2-enoyl-CoA + FADH2 (R04751, EC 1.3.99.-). Catalysed by acyl-CoA dehydrogenase: fadE.
Step 22: trans-Hex-2-enoyl-CoA <=> (S)-Hydroxyhexanoyl-CoA. (S)-Hydroxyhexanoyl-CoA <=> trans-Hex-2-enoyl-CoA + H2O (R04749, EC 4.2.1.17). Catalysed by 3-hydroxyacyl-CoA dehydrogenase / enoyl-CoA hydratase / 3-hydroxybutyryl-CoA epimerase: yfcX.
Step 23: (S)-Hydroxyhexanoyl-CoA <=> 3-Oxohexanoyl-CoA. (S)-Hydroxyhexanoyl-CoA + NAD+ <=> 3-Oxohexanoyl-CoA + NADH + H+ (R04748, EC 1.1.1.35). Catalysed by 3-hydroxyacyl-CoA dehydrogenase / enoyl-CoA hydratase / 3-hydroxybutyryl-CoA epimerase: yfcX; 3-hydroxyacyl-CoA dehydrogenase: LPO_1337.
Step 24: 3-Oxohexanoyl-CoA <=> Butanoyl-CoA + Acetyl-CoA. Acetyl-CoA + Butanoyl-CoA <=> CoA + 3-Oxohexanoyl-CoA (R01177, EC 2.3.1.16, 2.3.1.9). Catalysed by acetyl-CoA C-acetyltransferase: yfcY (LPO_1617), atoB (LPO_1886); acetyl-CoA acyltransferase: fadA.
Step 25: Butanoyl-CoA <=> Crotonoyl-CoA. Butanoyl-CoA + FAD <=> FADH2 + Crotonoyl-CoA (R01175, EC 1.3.99.-). Catalysed by acyl-CoA dehydrogenase: fadE.
Step 26: Crotonoyl-CoA <=> (S)-3-Hydroxybutanoyl-CoA. (S)-3-Hydroxybutanoyl-CoA <=> Crotonoyl-CoA + H2O (R03026, EC 4.2.1.150, 4.2.1.17). Catalysed by short-chain-enoyl-CoA hydratase: ech (LPO_0949); 3-hydroxyacyl-CoA dehydrogenase / enoyl-CoA hydratase / 3-hydroxybutyryl-CoA epimerase: yfcX.
Step 27: (S)-3-Hydroxybutanoyl-CoA <=> Acetoacetyl-CoA. (S)-3-Hydroxybutanoyl-CoA + NAD+ <=> Acetoacetyl-CoA + NADH + H+ (R01975, EC 1.1.1.35). Catalysed by 3-hydroxyacyl-CoA dehydrogenase / enoyl-CoA hydratase / 3-hydroxybutyryl-CoA epimerase: yfcX; 3-hydroxyacyl-CoA dehydrogenase: LPO_1337.
Step 28: Acetoacetyl-CoA <=> Acetyl-CoA. 2 Acetyl-CoA <=> CoA + Acetoacetyl-CoA (R00238, EC 2.3.1.16, 2.3.1.9). Catalysed by acetyl-CoA C-acetyltransferase: yfcY, atoB; acetyl-CoA acyltransferase: fadA.

Reaction sequence 3:
Step 1: Acetyl-CoA + Oxaloacetate <=> Citrate. Citrate + CoA <=> Acetyl-CoA + H2O + Oxaloacetate (R00351, EC 2.3.3.1, 2.3.3.5). Catalysed by citrate synthase: gltA (LPO_1412); 2-methylcitrate synthase: prpC (LPO_1543).
Step 2: Citrate <=> Isocitrate. Citrate <=> cis-Aconitate + H2O (R01325, EC 4.2.1.3). Catalysed by aconitate hydratase: acnA (LPO_1728). Then: Isocitrate <=> cis-Aconitate + H2O (R01900, EC 4.2.1.3). Catalysed by aconitate hydratase: acnA. Alternatively: Citrate <=> Isocitrate (R01324, EC 4.2.1.3). Catalysed by aconitate hydratase: acnA.
Step 3: Isocitrate <=> 2-Oxoglutarate. Isocitrate + NADP+ <=> Oxalosuccinate + NADPH + H+ (R01899, EC 1.1.1.42). Catalysed by isocitrate dehydrogenase: icd (LPO_0895). Then: Oxalosuccinate <=> 2-Oxoglutarate + CO2 (R00268, EC 1.1.1.42). Catalysed by isocitrate dehydrogenase: icd. Alternatively: Isocitrate + NADP+ <=> 2-Oxoglutarate + CO2 + NADPH + H+ (R00267, EC 1.1.1.42). Catalysed by isocitrate dehydrogenase: icd.
Step 4: 2-Oxoglutarate + Enzyme N6-(lipoyl)lysine => [Dihydrolipoyllysine-residue succinyltransferase] S-succinyldihydrolipoyllysine. 2-Oxoglutarate + Thiamin diphosphate <=> 3-Carboxy-1-hydroxypropyl-ThPP + CO2 (R00621, EC 1.2.4.2). Catalysed by 2-oxoglutarate dehydrogenase E1 component: sucA (LPO_0607). Then: 3-Carboxy-1-hydroxypropyl-ThPP + Enzyme N6-(lipoyl)lysine <=> [Dihydrolipoyllysine-residue succinyltransferase] S-succinyldihydrolipoyllysine + Thiamin diphosphate (R03316, EC 1.2.4.2). Catalysed by 2-oxoglutarate dehydrogenase E1 component: sucA. Alternatively: 2-Oxoglutarate + Enzyme N6-(lipoyl)lysine <=> [Dihydrolipoyllysine-residue succinyltransferase] S-succinyldihydrolipoyllysine + CO2 (R01700, EC 1.2.4.2). Catalysed by 2-oxoglutarate dehydrogenase E1 component: sucA.
Step 5: [Dihydrolipoyllysine-residue succinyltransferase] S-succinyldihydrolipoyllysine => Succinyl-CoA + Enzyme N6-(dihydrolipoyl)lysine. Succinyl-CoA + Enzyme N6-(dihydrolipoyl)lysine <=> CoA + [Dihydrolipoyllysine-residue succinyltransferase] S-succinyldihydrolipoyllysine (R02570, EC 2.3.1.61). Catalysed by 2-oxoglutarate dehydrogenase E2 component (dihydrolipoamide succinyltransferase): sucB (LPO_0608).
Step 6: Enzyme N6-(dihydrolipoyl)lysine <=> Enzyme N6-(lipoyl)lysine. Enzyme N6-(dihydrolipoyl)lysine + NAD+ <=> Enzyme N6-(lipoyl)lysine + NADH + H+ (R07618, EC 1.8.1.4). Catalysed by dihydrolipoyl dehydrogenase: lpd (LPO_1515).
- Alternative to steps 4-5: 2-Oxoglutarate <=> Succinyl-CoA. 2 Reduced ferredoxin + Succinyl-CoA + CO2 + 2 H+ <=> 2 Oxidized ferredoxin + 2-Oxoglutarate + CoA (R01197, EC 1.2.7.11, 1.2.7.3). Catalysed by 2-oxoglutarate/2-oxoacid ferredoxin oxidoreductase subunit alpha: korA (LPO_1031); 2-oxoglutarate/2-oxoacid ferredoxin oxidoreductase subunit beta: LPO_1032.
Step 7: Succinyl-CoA <=> Succinate. ATP + Succinate + CoA <=> ADP + Orthophosphate + Succinyl-CoA (R00405, EC 6.2.1.5). Catalysed by succinyl-CoA synthetase alpha subunit: sucD (LPO_0610); succinyl-CoA synthetase beta subunit: sucC (LPO_0609).
Step 8: Succinate <=> Fumarate. Quinone + Succinate <=> Hydroquinone + Fumarate (R02164, EC 1.3.5.1). Catalysed by succinate dehydrogenase flavoprotein subunit: sdhA (LPO_0605); succinate dehydrogenase iron-sulfur subunit: sdhB (LPO_0606); succinate dehydrogenase cytochrome b subunit: sdhC (LPO_0603); succinate dehydrogenase membrane anchor subunit: sdhD (LPO_0604).
Step 9: Fumarate <=> (S)-Malate. (S)-Malate <=> Fumarate + H2O (R01082, EC 4.2.1.2). Catalysed by fumarate hydratase, class II: fumC (LPO_3262).
Step 10: (S)-Malate <=> Oxaloacetate. (S)-Malate + NAD+ <=> Oxaloacetate + NADH + H+ (R00342, EC 1.1.1.37). Catalysed by malate dehydrogenase: mdh (LPO_2431).

Reaction sequence 4:
Step 1: 5-Phospho-alpha-D-ribose 1-diphosphate <=> 1-(5-Phospho-D-ribosyl)-ATP. 1-(5-Phospho-D-ribosyl)-ATP + Diphosphate <=> ATP + 5-Phospho-alpha-D-ribose 1-diphosphate (R01071, EC 2.4.2.17). Catalysed by ATP phosphoribosyltransferase: hisG (LPO_1215).
Step 2: 1-(5-Phospho-D-ribosyl)-ATP <=> Phosphoribosyl-AMP. 1-(5-Phospho-D-ribosyl)-ATP + H2O <=> Phosphoribosyl-AMP + Diphosphate (R04035, EC 3.6.1.31). Catalysed by phosphoribosyl-AMP cyclohydrolase / phosphoribosyl-ATP pyrophosphohydrolase: hisI (LPO_1208).
Step 3: Phosphoribosyl-AMP <=> 5-(5-Phospho-D-ribosylaminoformimino)-1-(5-phosphoribosyl)-imidazole-4-carboxamide. Phosphoribosyl-AMP + H2O <=> 5-(5-Phospho-D-ribosylaminoformimino)-1-(5-phosphoribosyl)-imidazole-4-carboxamide (R04037, EC 3.5.4.19). Catalysed by phosphoribosyl-AMP cyclohydrolase / phosphoribosyl-ATP pyrophosphohydrolase: hisI.
Step 4: 5-(5-Phospho-D-ribosylaminoformimino)-1-(5-phosphoribosyl)-imidazole-4-carboxamide <=> N-(5'-Phospho-D-1'-ribulosylformimino)-5-amino-1-(5''-phospho-D-ribosyl)-4-imidazolecarboxamide (R04640, EC 5.3.1.16). Catalysed by phosphoribosylformimino-5-aminoimidazole carboxamide ribotide isomerase: hisA (LPO_1210).
Step 5: N-(5'-Phospho-D-1'-ribulosylformimino)-5-amino-1-(5''-phospho-D-ribosyl)-4-imidazolecarboxamide <=> D-erythro-1-(Imidazol-4-yl)glycerol 3-phosphate. N-(5'-Phospho-D-1'-ribulosylformimino)-5-amino-1-(5''-phospho-D-ribosyl)-4-imidazolecarboxamide + L-Glutamine <=> D-erythro-1-(Imidazol-4-yl)glycerol 3-phosphate + 1-(5'-Phosphoribosyl)-5-amino-4-imidazolecarboxamide + L-Glutamate (R04558, EC 4.3.2.10). Catalysed by imidazole glycerol-phosphate synthase subunit HisF: hisF (LPO_0830), hisF (LPO_1209); imidazole glycerol-phosphate synthase subunit HisH: hisH (LPO_0831), hisH (LPO_1211).
Step 6: D-erythro-1-(Imidazol-4-yl)glycerol 3-phosphate <=> 3-(Imidazol-4-yl)-2-oxopropyl phosphate. D-erythro-1-(Imidazol-4-yl)glycerol 3-phosphate <=> 3-(Imidazol-4-yl)-2-oxopropyl phosphate + H2O (R03457, EC 4.2.1.19). Catalysed by imidazoleglycerol-phosphate dehydratase / histidinol-phosphatase: hisB (LPO_1212).
Step 7: 3-(Imidazol-4-yl)-2-oxopropyl phosphate <=> L-Histidinol phosphate. L-Histidinol phosphate + 2-Oxoglutarate <=> 3-(Imidazol-4-yl)-2-oxopropyl phosphate + L-Glutamate (R03243, EC 2.6.1.9). Catalysed by histidinol-phosphate aminotransferase: hisC (LPO_1213), hisC (LPO_2096).
Step 8: L-Histidinol phosphate <=> L-Histidinol. L-Histidinol phosphate + H2O <=> L-Histidinol + Orthophosphate (R03013, EC 3.1.3.15). Catalysed by imidazoleglycerol-phosphate dehydratase / histidinol-phosphatase: hisB.
Step 9: L-Histidinol <=> L-Histidinal. L-Histidinol + NAD+ <=> L-Histidinal + NADH + H+ (R03012, EC 1.1.1.23). Catalysed by histidinol dehydrogenase: hisD (LPO_1214).
Step 10: L-Histidinal <=> L-Histidine. L-Histidinal + H2O + NAD+ <=> L-Histidine + NADH + H+ (R01163, EC 1.1.1.23). Catalysed by histidinol dehydrogenase: hisD.

Reaction sequence 5:
Step 1: alpha-D-Glucose <=> alpha-D-Glucose 6-phosphate. ATP + alpha-D-Glucose <=> ADP + alpha-D-Glucose 6-phosphate (R01786, EC 2.7.1.2). Catalysed by glucokinase: glk (LPO_0479).
Step 2: alpha-D-Glucose 6-phosphate <=> D-Fructose 6-phosphate (R13199, EC 5.3.1.9). Catalysed by glucose-6-phosphate isomerase: gpi (LPO_0840).
Step 3: D-Fructose 6-phosphate <=> D-Fructose 1,6-bisphosphate. ATP + D-Fructose 6-phosphate <=> ADP + D-Fructose 1,6-bisphosphate (R00756, EC 2.7.1.11). Catalysed by ATP-dependent phosphofructokinase / diphosphate-dependent phosphofructokinase: pfp (LPO_1989).
Step 4: D-Fructose 1,6-bisphosphate <=> Glycerone phosphate + D-Glyceraldehyde 3-phosphate (R01068, EC 4.1.2.13). Catalysed by fructose-bisphosphate aldolase, class I: alf (LPO_0537).
Step 5: Glycerone phosphate <=> D-Glyceraldehyde 3-phosphate. D-Glyceraldehyde 3-phosphate <=> Glycerone phosphate (R01015, EC 5.3.1.1). Catalysed by triosephosphate isomerase (TIM): tpi (LPO_3082).
Step 6: D-Glyceraldehyde 3-phosphate <=> 3-Phospho-D-glyceroyl phosphate. D-Glyceraldehyde 3-phosphate + Orthophosphate + NAD+ <=> 3-Phospho-D-glyceroyl phosphate + NADH + H+ (R01061, EC 1.2.1.12). Catalysed by glyceraldehyde 3-phosphate dehydrogenase (phosphorylating): gap (LPO_0151).
Step 7: 3-Phospho-D-glyceroyl phosphate <=> 3-Phospho-D-glycerate. ATP + 3-Phospho-D-glycerate <=> ADP + 3-Phospho-D-glyceroyl phosphate (R01512, EC 2.7.2.3). Catalysed by phosphoglycerate kinase: pgk (LPO_0150).
Step 8: 3-Phospho-D-glycerate <=> 2-Phospho-D-glycerate. 2-Phospho-D-glycerate <=> 3-Phospho-D-glycerate (R01518, EC 5.4.2.12). Catalysed by 2,3-bisphosphoglycerate-independent phosphoglycerate mutase: gpmI (LPO_0568).
Step 9: 2-Phospho-D-glycerate <=> Phosphoenolpyruvate. 2-Phospho-D-glycerate <=> Phosphoenolpyruvate + H2O (R00658, EC 4.2.1.11). Catalysed by enolase 1/2/3: eno (LPO_2140).
Step 10: Phosphoenolpyruvate <=> Pyruvate. ATP + Pyruvate <=> ADP + Phosphoenolpyruvate (R00200, EC 2.7.1.40). Catalysed by pyruvate kinase: pykA (LPO_0149).

Reaction sequence 6:
Step 1: L-Aspartate <=> 4-Phospho-L-aspartate. ATP + L-Aspartate <=> ADP + 4-Phospho-L-aspartate (R00480, EC 2.7.2.4). Catalysed by bifunctional diaminopimelate decarboxylase / aspartate kinase: lysAC (LPO_1862).
Step 2: 4-Phospho-L-aspartate <=> L-Aspartate 4-semialdehyde. L-Aspartate 4-semialdehyde + Orthophosphate + NADP+ <=> 4-Phospho-L-aspartate + NADPH + H+ (R02291, EC 1.2.1.11). Catalysed by aspartate-semialdehyde dehydrogenase: asd (LPO_2373).
Step 3: L-Aspartate 4-semialdehyde <=> (2S,4S)-4-Hydroxy-2,3,4,5-tetrahydrodipicolinate. L-Aspartate 4-semialdehyde + Pyruvate <=> (2S,4S)-4-Hydroxy-2,3,4,5-tetrahydrodipicolinate + H2O (R10147, EC 4.3.3.7). Catalysed by 4-hydroxy-tetrahydrodipicolinate synthase: dapA (LPO_2390).
Step 4: (2S,4S)-4-Hydroxy-2,3,4,5-tetrahydrodipicolinate <=> 2,3,4,5-Tetrahydrodipicolinate. 2,3,4,5-Tetrahydrodipicolinate + NAD+ + H2O <=> (2S,4S)-4-Hydroxy-2,3,4,5-tetrahydrodipicolinate + NADH + H+ (R04198, EC 1.17.1.8). Catalysed by 4-hydroxy-tetrahydrodipicolinate reductase: dapB (LPO_0141). Alternatively: 2,3,4,5-Tetrahydrodipicolinate + NADP+ + H2O <=> (2S,4S)-4-Hydroxy-2,3,4,5-tetrahydrodipicolinate + NADPH + H+ (R04199, EC 1.17.1.8). Catalysed by 4-hydroxy-tetrahydrodipicolinate reductase: dapB.
Step 5: 2,3,4,5-Tetrahydrodipicolinate <=> N-Succinyl-2-L-amino-6-oxoheptanedioate. Succinyl-CoA + 2,3,4,5-Tetrahydrodipicolinate + H2O <=> CoA + N-Succinyl-2-L-amino-6-oxoheptanedioate (R04365, EC 2.3.1.117). Catalysed by 2,3,4,5-tetrahydropyridine-2,6-dicarboxylate N-succinyltransferase: dapD (LPO_0969).
Step 6: N-Succinyl-2-L-amino-6-oxoheptanedioate <=> N-Succinyl-LL-2,6-diaminoheptanedioate. N-Succinyl-LL-2,6-diaminoheptanedioate + 2-Oxoglutarate <=> N-Succinyl-2-L-amino-6-oxoheptanedioate + L-Glutamate (R04475, EC 2.6.1.17). Catalysed by acetylornithine/N-succinyldiaminopimelate aminotransferase: argD (LPO_3303).
Step 7: N-Succinyl-LL-2,6-diaminoheptanedioate <=> LL-2,6-Diaminoheptanedioate. N-Succinyl-LL-2,6-diaminoheptanedioate + H2O <=> Succinate + LL-2,6-Diaminoheptanedioate (R02734, EC 3.5.1.18). Catalysed by succinyl-diaminopimelate desuccinylase: dapE (LPO_0968).
Step 8: LL-2,6-Diaminoheptanedioate <=> meso-2,6-Diaminoheptanedioate (R02735, EC 5.1.1.7). Catalysed by diaminopimelate epimerase: dapF (LPO_0416).
Step 9: meso-2,6-Diaminoheptanedioate <=> L-Lysine. meso-2,6-Diaminoheptanedioate <=> L-Lysine + CO2 (R00451, EC 4.1.1.20). Catalysed by bifunctional diaminopimelate decarboxylase / aspartate kinase: lysAC.

Reaction sequence 7:
Step 1: L-Glutamate <=> L-Glutamyl-tRNA(Glu). tRNA(Glu) + L-Glutamate + ATP <=> L-Glutamyl-tRNA(Glu) + Diphosphate + AMP (R05578, EC 6.1.1.17). Catalysed by glutamyl-tRNA synthetase: gltX (LPO_1987).
Step 2: L-Glutamyl-tRNA(Glu) <=> (S)-4-Amino-5-oxopentanoate. L-Glutamyl-tRNA(Glu) + NADPH + H+ <=> (S)-4-Amino-5-oxopentanoate + tRNA(Glu) + NADP+ (R04109, EC 1.2.1.70). Catalysed by glutamyl-tRNA reductase: hemA (LPO_2413).
Step 3: (S)-4-Amino-5-oxopentanoate <=> 5-Aminolevulinate. 5-Aminolevulinate <=> (S)-4-Amino-5-oxopentanoate (R02272, EC 5.4.3.8). Catalysed by glutamate-1-semialdehyde 2,1-aminomutase: hemL (LPO_1548).
Step 4: 5-Aminolevulinate <=> Porphobilinogen. 2 5-Aminolevulinate <=> Porphobilinogen + 2 H2O (R00036, EC 4.2.1.24). Catalysed by porphobilinogen synthase: hemB (LPO_1859).
Step 5: Porphobilinogen <=> Hydroxymethylbilane. 4 Porphobilinogen + H2O <=> Hydroxymethylbilane + 4 Ammonia (R00084, EC 2.5.1.61). Catalysed by hydroxymethylbilane synthase: hemC (LPO_3022).
Step 6: Hydroxymethylbilane <=> Uroporphyrinogen III. Hydroxymethylbilane <=> Uroporphyrinogen III + H2O (R03165, EC 4.2.1.75). Catalysed by uroporphyrinogen-III synthase: hemD (LPO_3023).
Step 7: Uroporphyrinogen III <=> Coproporphyrinogen III. Uroporphyrinogen III <=> Coproporphyrinogen III + 4 CO2 (R03197, EC 4.1.1.37). Catalysed by uroporphyrinogen decarboxylase: hemE (LPO_2128).
Step 8: Coproporphyrinogen III <=> Protoporphyrinogen IX. Coproporphyrinogen III + Oxygen <=> Protoporphyrinogen IX + 2 CO2 + 2 H2O (R03220, EC 1.3.3.3). Catalysed by coproporphyrinogen III oxidase: hemF (LPO_1240).
Step 9: Protoporphyrinogen IX <=> Protoporphyrin. Protoporphyrinogen IX + 3 Acceptor <=> Protoporphyrin + 3 Reduced acceptor (R12605, EC 1.3.99.-). Catalysed by protoporphyrinogen IX oxidase: LPO_1550.
Step 10: Protoporphyrin <=> Heme. Protoporphyrin + Fe2+ <=> Heme + 2 H+ (R00310, EC 4.98.1.1). Catalysed by protoporphyrin/coproporphyrin ferrochelatase: hemZ (LPO_0485).

Reaction sequence 8:
Step 1: Malonyl-[acyl-carrier protein] <=> Malonyl-[acp] methyl ester. S-Adenosyl-L-methionine + Malonyl-[acyl-carrier protein] <=> S-Adenosyl-L-homocysteine + Malonyl-[acp] methyl ester (R09543, EC 2.1.1.197). Catalysed by malonyl-CoA O-methyltransferase: LPO_2408.
Step 2: Malonyl-[acp] methyl ester <=> 3-Ketoglutaryl-[acp] methyl ester. Malonyl-[acp] methyl ester + Malonyl-[acyl-carrier protein] <=> 3-Ketoglutaryl-[acp] methyl ester + CO2 + Acyl-carrier protein (R10115, EC 2.3.1.179, 2.3.1.41). Catalysed by 3-oxoacyl-[acyl-carrier-protein] synthase I: fabF, LPO_0412; 3-oxoacyl-[acyl-carrier-protein] synthase II: fabF.
Step 3: 3-Ketoglutaryl-[acp] methyl ester <=> 3-Hydroxyglutaryl-[acp] methyl ester. 3-Ketoglutaryl-[acp] methyl ester + NADPH + H+ <=> 3-Hydroxyglutaryl-[acp] methyl ester + NADP+ (R10116, EC 1.1.1.100). Catalysed by 3-oxoacyl-[acyl-carrier protein] reductase: fabG.
Step 4: 3-Hydroxyglutaryl-[acp] methyl ester <=> Enoylglutaryl-[acp] methyl ester. 3-Hydroxyglutaryl-[acp] methyl ester <=> Enoylglutaryl-[acp] methyl ester + H2O (R10117, EC 4.2.1.59). Catalysed by 3-hydroxyacyl-[acyl-carrier-protein] dehydratase: fabZ.

This pathway is Metabolic pathways - Legionella pneumophila subsp. pneumophila Lorraine (serogroup 1).
KEGG pathway lpo01100
Class: Pathway map
